Sco4: Teichoic Acid Biosynthesis
Organism: Streptomyces coelicolor A3(2)
11 reactions and 9 genes.

1. glycerol-3-phosphate cytidylyltransferase (G3PCT), EC 2.7.7.39
   H+ + Glycerol 3-phosphate + CTP → Diphosphate + CDPglycerol  (cytoplasm)

2. glycerol teichoic acid synthesis (no sub, n=25) (TECA1S)
   N-Acetyl-D-glucosamine + UDP-N-acetyl-D-mannosamine + 25 CDPglycerol → 26 H+ + UDP + 25 CMP + glycerol teichoic acid (n=25), unlinked, unsubstituted  (cytoplasm)

3. glycerol techoic acid synthesis (D-ala, n=25) (TECA2S)
   25 D-Alanine + 25 ATP + N-Acetyl-D-glucosamine + UDP-N-acetyl-D-mannosamine + 25 CDPglycerol → 26 H+ + 25 AMP + 25 Diphosphate + UDP + 25 CMP + glycerol teichoic acid (n=25), unlinked, D-ala substituted  (cytoplasm)

4. glycerol teichoic acid synthesis (n=25, glucose sub) (TECA3S)
   N-Acetyl-D-glucosamine + 25 UDPglucose + UDP-N-acetyl-D-mannosamine + 25 CDPglycerol → 51 H+ + 26 UDP + 25 CMP + glycerol teichoic acid (n=25), unlinked, glucose substituted  (cytoplasm)

5. Tag O reaction for initiation of teichoic acid (TAGO)
   2 H2O + UDP-N-acetyl-D-glucosamine → 2 H+ + N-Acetyl-D-glucosamine + Phosphate + UMP  (cytoplasm)

6. undecaprenyl phosphate-N-acetyl-alpha-D-glucosamine transferase (RXN-18036)
   Undecaprenyl phosphate + UDP-N-acetyl-D-glucosamine → UDP + N-acetyl-alpha-D-glucosaminyl-phospho-ditrans,octacis-undecaprenol  (cytoplasm)
   Genes: SCO6374 or SCO4658 or SCO4875

7. UDP-N-acetylglucosaminemdashundecaprenyl-phosphate N-acetylglucosaminephosphotransferase;undecaprenyl-phosphate N-acetylglucosaminyl 1-phosphate transferase (GLCNACPTRANS-RXN), EC 2.7.8.33
   Undecaprenyl phosphate + UDP-N-acetyl-D-glucosamine → UMP + N-acetyl-alpha-D-glucosaminyldiphospho-ditrans,octacis-undecaprenol  (cytoplasm)
   Genes: SCO5365

8. diacylglycerol kinase (DIACYLGLYKIN-RXN), EC 2.7.1.107
   ATP + 1,2-Diacyl-sn-glycerol (didodecanoyl, n-C12:0) → H+ + ADP + 1-acyl-2-hexadecenoyl-sn-glycero-3-phosphate  (cytoplasm)
   Genes: SCO0667

9. phosphatidate cytidylyltransferase;CDP-diacylglycerol synthase;CTP:phosphatidate cytidyltransferase (CDPDIGLYSYN-RXN), EC 2.7.7.41
   H+ + CTP + 1-acyl-2-hexadecenoyl-sn-glycero-3-phosphate → Diphosphate + CDP-DAG  (cytoplasm)
   Genes: SCO5628

10. phosphatidylglycerophosphate synthase;phosphatidylglycerolphosphate synthase;CDP-diacylglycerol--glycerol-3-phosphate 3-phosphatidyltransferase;CDP-diacylglycerol glycerol-3-phosphate 3-phosphatidyltransferase (PHOSPHAGLYPSYN-RXN), EC 2.7.8.5
   Glycerol 3-phosphate + CDP-DAG → H+ + CMP + 1-(3-sn-phosphatidyl)-sn-glycerol 3-phosphate  (cytoplasm)
   Genes: SCO1527 or SCO5753

11. alpha-monoglucosyldiacylglycerol synthase;1,2-diacylglycerol 3-alpha-glucosyltransferase (2.4.1.157-RXN), EC 2.4.1.337
   UDPglucose + 1,2-Diacyl-sn-glycerol (didodecanoyl, n-C12:0) → H+ + UDP + 1,2-Diacyl-3-O-(alpha-D-glucopyranosyl)-sn-glycerol  (cytoplasm)
   Genes: SCO4554

Genes: SCO6374, SCO4658, SCO4875, SCO5365, SCO5628, SCO1527, SCO5753, SCO0667, SCO4554